A KEGG organism pathway
Organism: Orbus mooreae (Prokaryotes > Bacteria > other Gammaproteobacteria > Orbus) (part 1 of 6)
The steps and any description are KEGG's general ones. This genome's genes are matched to them by orthology.

Reaction sequence 1
Step 1: Acetyl-[acyl-carrier protein] + Malonyl-[acyl-carrier protein] <=> Acetoacetyl-[acp]. Acetyl-[acyl-carrier protein] + Malonyl-[acyl-carrier protein] <=> Acetoacetyl-[acp] + CO2 + Acyl-carrier protein (R04355, EC 2.3.1.179, 2.3.1.41). Catalysed by 3-oxoacyl-[acyl-carrier-protein] synthase I: fabB (RHO11_04260), RHO11_10480; 3-oxoacyl-[acyl-carrier-protein] synthase II: fabF (RHO11_06800), RHO11_10465.
Step 2: Acetoacetyl-[acp] <=> (3R)-3-Hydroxybutanoyl-[acyl-carrier protein]. (3R)-3-Hydroxybutanoyl-[acyl-carrier protein] + NADP+ <=> Acetoacetyl-[acp] + NADPH + H+ (R04533, EC 1.1.1.100). Catalysed by 3-oxoacyl-[acyl-carrier protein] reductase: fabG (RHO11_06810), RHO11_10470.
Step 3: (3R)-3-Hydroxybutanoyl-[acyl-carrier protein] <=> But-2-enoyl-[acyl-carrier protein]. (3R)-3-Hydroxybutanoyl-[acyl-carrier protein] <=> But-2-enoyl-[acyl-carrier protein] + H2O (R04428, EC 4.2.1.59). Catalysed by 3-hydroxyacyl-[acyl-carrier protein] dehydratase / trans-2-decenoyl-[acyl-carrier protein] isomerase: fabA (RHO11_05765); 3-hydroxyacyl-[acyl-carrier-protein] dehydratase: fabZ (RHO11_09675).
Step 4: But-2-enoyl-[acyl-carrier protein] <=> Butyryl-[acp]. Butyryl-[acp] + NAD+ <=> But-2-enoyl-[acyl-carrier protein] + NADH + H+ (R04429, EC 1.3.1.9). Catalysed by enoyl-[acyl-carrier protein] reductase / trans-2-enoyl-CoA reductase (NAD+): RHO11_02345.
Step 5: Butyryl-[acp] + Malonyl-[acyl-carrier protein] <=> 3-Oxohexanoyl-[acp]. Butyryl-[acp] + Malonyl-[acyl-carrier protein] <=> 3-Oxohexanoyl-[acp] + CO2 + Acyl-carrier protein (R04952, EC 2.3.1.179, 2.3.1.41). Catalysed by 3-oxoacyl-[acyl-carrier-protein] synthase I: fabB, RHO11_10480; 3-oxoacyl-[acyl-carrier-protein] synthase II: fabF, RHO11_10465.
Step 6: 3-Oxohexanoyl-[acp] <=> (3R)-3-Hydroxyhexanoyl-[acyl-carrier protein]. (3R)-3-Hydroxyhexanoyl-[acyl-carrier protein] + NADP+ <=> 3-Oxohexanoyl-[acp] + NADPH + H+ (R04953, EC 1.1.1.100). Catalysed by 3-oxoacyl-[acyl-carrier protein] reductase: fabG, RHO11_10470.
Step 7: (3R)-3-Hydroxyhexanoyl-[acyl-carrier protein] <=> trans-Hex-2-enoyl-[acp]. (3R)-3-Hydroxyhexanoyl-[acyl-carrier protein] <=> trans-Hex-2-enoyl-[acp] + H2O (R04954, EC 4.2.1.59). Catalysed by 3-hydroxyacyl-[acyl-carrier protein] dehydratase / trans-2-decenoyl-[acyl-carrier protein] isomerase: fabA; 3-hydroxyacyl-[acyl-carrier-protein] dehydratase: fabZ.
Step 8: trans-Hex-2-enoyl-[acp] <=> Hexanoyl-[acp]. Hexanoyl-[acp] + NAD+ <=> trans-Hex-2-enoyl-[acp] + NADH + H+ (R04955, EC 1.3.1.9). Catalysed by enoyl-[acyl-carrier protein] reductase / trans-2-enoyl-CoA reductase (NAD+): RHO11_02345.
Step 9: Hexanoyl-[acp] + Malonyl-[acyl-carrier protein] <=> 3-Oxooctanoyl-[acp]. Hexanoyl-[acp] + Malonyl-[acyl-carrier protein] <=> 3-Oxooctanoyl-[acp] + CO2 + Acyl-carrier protein (R04957, EC 2.3.1.179, 2.3.1.41). Catalysed by 3-oxoacyl-[acyl-carrier-protein] synthase I: fabB, RHO11_10480; 3-oxoacyl-[acyl-carrier-protein] synthase II: fabF, RHO11_10465.
Step 10: 3-Oxooctanoyl-[acp] <=> (3R)-3-Hydroxyoctanoyl-[acyl-carrier protein]. (3R)-3-Hydroxyoctanoyl-[acyl-carrier protein] + NADP+ <=> 3-Oxooctanoyl-[acp] + NADPH + H+ (R04536, EC 1.1.1.100). Catalysed by 3-oxoacyl-[acyl-carrier protein] reductase: fabG, RHO11_10470.
Step 11: (3R)-3-Hydroxyoctanoyl-[acyl-carrier protein] <=> trans-Oct-2-enoyl-[acp]. (3R)-3-Hydroxyoctanoyl-[acyl-carrier protein] <=> trans-Oct-2-enoyl-[acp] + H2O (R04537, EC 4.2.1.59). Catalysed by 3-hydroxyacyl-[acyl-carrier protein] dehydratase / trans-2-decenoyl-[acyl-carrier protein] isomerase: fabA; 3-hydroxyacyl-[acyl-carrier-protein] dehydratase: fabZ.
Step 12: trans-Oct-2-enoyl-[acp] <=> Octanoyl-[acp]. Octanoyl-[acp] + NAD+ <=> trans-Oct-2-enoyl-[acp] + NADH + H+ (R04958, EC 1.3.1.9). Catalysed by enoyl-[acyl-carrier protein] reductase / trans-2-enoyl-CoA reductase (NAD+): RHO11_02345.
Step 13: Octanoyl-[acp] + Malonyl-[acyl-carrier protein] <=> 3-Oxodecanoyl-[acp]. Octanoyl-[acp] + Malonyl-[acyl-carrier protein] <=> 3-Oxodecanoyl-[acp] + CO2 + Acyl-carrier protein (R04960, EC 2.3.1.179, 2.3.1.41). Catalysed by 3-oxoacyl-[acyl-carrier-protein] synthase I: fabB, RHO11_10480; 3-oxoacyl-[acyl-carrier-protein] synthase II: fabF, RHO11_10465.
Step 14: 3-Oxodecanoyl-[acp] <=> (3R)-3-Hydroxydecanoyl-[acyl-carrier protein]. (3R)-3-Hydroxydecanoyl-[acyl-carrier protein] + NADP+ <=> 3-Oxodecanoyl-[acp] + NADPH (R04534, EC 1.1.1.100). Catalysed by 3-oxoacyl-[acyl-carrier protein] reductase: fabG, RHO11_10470.
Step 15: (3R)-3-Hydroxydecanoyl-[acyl-carrier protein] <=> trans-Dec-2-enoyl-[acp]. (3R)-3-Hydroxydecanoyl-[acyl-carrier protein] <=> trans-Dec-2-enoyl-[acp] + H2O (R04535, EC 4.2.1.59). Catalysed by 3-hydroxyacyl-[acyl-carrier protein] dehydratase / trans-2-decenoyl-[acyl-carrier protein] isomerase: fabA; 3-hydroxyacyl-[acyl-carrier-protein] dehydratase: fabZ.
Step 16: trans-Dec-2-enoyl-[acp] <=> Decanoyl-[acp]. Decanoyl-[acp] + NAD+ <=> trans-Dec-2-enoyl-[acp] + NADH + H+ (R04961, EC 1.3.1.9). Catalysed by enoyl-[acyl-carrier protein] reductase / trans-2-enoyl-CoA reductase (NAD+): RHO11_02345.
Step 17: Decanoyl-[acp] + Malonyl-[acyl-carrier protein] <=> 3-Oxododecanoyl-[acp]. Decanoyl-[acp] + Malonyl-[acyl-carrier protein] <=> 3-Oxododecanoyl-[acp] + CO2 + Acyl-carrier protein (R04963, EC 2.3.1.179, 2.3.1.41). Catalysed by 3-oxoacyl-[acyl-carrier-protein] synthase I: fabB, RHO11_10480; 3-oxoacyl-[acyl-carrier-protein] synthase II: fabF, RHO11_10465.
Step 18: 3-Oxododecanoyl-[acp] <=> (3R)-3-Hydroxydodecanoyl-[acyl-carrier protein]. (3R)-3-Hydroxydodecanoyl-[acyl-carrier protein] + NADP+ <=> 3-Oxododecanoyl-[acp] + NADPH + H+ (R04964, EC 1.1.1.100). Catalysed by 3-oxoacyl-[acyl-carrier protein] reductase: fabG, RHO11_10470.
Step 19: (3R)-3-Hydroxydodecanoyl-[acyl-carrier protein] <=> trans-Dodec-2-enoyl-[acp]. (3R)-3-Hydroxydodecanoyl-[acyl-carrier protein] <=> trans-Dodec-2-enoyl-[acp] + H2O (R04965, EC 4.2.1.59). Catalysed by 3-hydroxyacyl-[acyl-carrier protein] dehydratase / trans-2-decenoyl-[acyl-carrier protein] isomerase: fabA; 3-hydroxyacyl-[acyl-carrier-protein] dehydratase: fabZ.
Step 20: trans-Dodec-2-enoyl-[acp] <=> Dodecanoyl-[acyl-carrier protein]. Dodecanoyl-[acyl-carrier protein] + NAD+ <=> trans-Dodec-2-enoyl-[acp] + NADH + H+ (R04724, EC 1.3.1.9). Catalysed by enoyl-[acyl-carrier protein] reductase / trans-2-enoyl-CoA reductase (NAD+): RHO11_02345.
Step 21: Dodecanoyl-[acyl-carrier protein] + Malonyl-[acyl-carrier protein] <=> 3-Oxotetradecanoyl-[acp]. Dodecanoyl-[acyl-carrier protein] + Malonyl-[acyl-carrier protein] <=> 3-Oxotetradecanoyl-[acp] + CO2 + Acyl-carrier protein (R04726, EC 2.3.1.179, 2.3.1.41). Catalysed by 3-oxoacyl-[acyl-carrier-protein] synthase I: fabB, RHO11_10480; 3-oxoacyl-[acyl-carrier-protein] synthase II: fabF, RHO11_10465.
Step 22: 3-Oxotetradecanoyl-[acp] <=> (3R)-3-Hydroxytetradecanoyl-[acyl-carrier protein]. (3R)-3-Hydroxytetradecanoyl-[acyl-carrier protein] + NADP+ <=> 3-Oxotetradecanoyl-[acp] + NADPH + H+ (R04566, EC 1.1.1.100). Catalysed by 3-oxoacyl-[acyl-carrier protein] reductase: fabG, RHO11_10470.
Step 23: (3R)-3-Hydroxytetradecanoyl-[acyl-carrier protein] <=> trans-Tetradec-2-enoyl-[acp]. (3R)-3-Hydroxytetradecanoyl-[acyl-carrier protein] <=> trans-Tetradec-2-enoyl-[acp] + H2O (R04568, EC 4.2.1.59). Catalysed by 3-hydroxyacyl-[acyl-carrier protein] dehydratase / trans-2-decenoyl-[acyl-carrier protein] isomerase: fabA; 3-hydroxyacyl-[acyl-carrier-protein] dehydratase: fabZ.
Step 24: trans-Tetradec-2-enoyl-[acp] <=> Tetradecanoyl-[acp]. Tetradecanoyl-[acp] + NAD+ <=> trans-Tetradec-2-enoyl-[acp] + NADH + H+ (R04966, EC 1.3.1.9). Catalysed by enoyl-[acyl-carrier protein] reductase / trans-2-enoyl-CoA reductase (NAD+): RHO11_02345.
Step 25: Tetradecanoyl-[acp] + Malonyl-[acyl-carrier protein] <=> 3-Oxohexadecanoyl-[acp]. Tetradecanoyl-[acp] + Malonyl-[acyl-carrier protein] <=> 3-Oxohexadecanoyl-[acp] + CO2 + Acyl-carrier protein (R04968, EC 2.3.1.179, 2.3.1.41). Catalysed by 3-oxoacyl-[acyl-carrier-protein] synthase I: fabB, RHO11_10480; 3-oxoacyl-[acyl-carrier-protein] synthase II: fabF, RHO11_10465.
Step 26: 3-Oxohexadecanoyl-[acp] <=> (3R)-3-Hydroxypalmitoyl-[acyl-carrier protein]. (3R)-3-Hydroxypalmitoyl-[acyl-carrier protein] + NADP+ <=> 3-Oxohexadecanoyl-[acp] + NADPH + H+ (R04543, EC 1.1.1.100). Catalysed by 3-oxoacyl-[acyl-carrier protein] reductase: fabG, RHO11_10470.
Step 27: (3R)-3-Hydroxypalmitoyl-[acyl-carrier protein] <=> trans-Hexadec-2-enoyl-[acp]. (3R)-3-Hydroxypalmitoyl-[acyl-carrier protein] <=> trans-Hexadec-2-enoyl-[acp] + H2O (R04544, EC 4.2.1.59). Catalysed by 3-hydroxyacyl-[acyl-carrier protein] dehydratase / trans-2-decenoyl-[acyl-carrier protein] isomerase: fabA; 3-hydroxyacyl-[acyl-carrier-protein] dehydratase: fabZ.
Step 28: trans-Hexadec-2-enoyl-[acp] <=> Hexadecanoyl-[acp]. Hexadecanoyl-[acp] + NAD+ <=> trans-Hexadec-2-enoyl-[acp] + NADH + H+ (R04969, EC 1.3.1.9). Catalysed by enoyl-[acyl-carrier protein] reductase / trans-2-enoyl-CoA reductase (NAD+): RHO11_02345.

Reaction sequence 2 (genes listed for only part of it)
Step 1: GTP <=> Formamidopyrimidine nucleoside triphosphate. GTP + H2O <=> Formamidopyrimidine nucleoside triphosphate (R00428, EC 3.5.4.16). Catalysed by GTP cyclohydrolase IA: folE (RHO11_13080).
Step 2: Formamidopyrimidine nucleoside triphosphate <=> 2,5-Diaminopyrimidine nucleoside triphosphate. Formamidopyrimidine nucleoside triphosphate + H2O <=> 2,5-Diaminopyrimidine nucleoside triphosphate + Formate (R05046, EC 3.5.4.16). Catalysed by GTP cyclohydrolase IA: folE.
Step 3: 2,5-Diaminopyrimidine nucleoside triphosphate <=> 2,5-Diamino-6-(5'-triphosphoryl-3',4'-trihydroxy-2'-oxopentyl)-amino-4-oxopyrimidine (R05048, EC 3.5.4.16). Catalysed by GTP cyclohydrolase IA: folE.
Step 4: 2,5-Diamino-6-(5'-triphosphoryl-3',4'-trihydroxy-2'-oxopentyl)-amino-4-oxopyrimidine <=> 7,8-Dihydroneopterin 3'-triphosphate. 7,8-Dihydroneopterin 3'-triphosphate + H2O <=> 2,5-Diamino-6-(5'-triphosphoryl-3',4'-trihydroxy-2'-oxopentyl)-amino-4-oxopyrimidine (R04639, EC 3.5.4.16). Catalysed by GTP cyclohydrolase IA: folE.
Step 5: 7,8-Dihydroneopterin 3'-triphosphate <=> Dihydroneopterin phosphate. 7,8-Dihydroneopterin 3'-triphosphate + H2O <=> Dihydroneopterin phosphate + Diphosphate (R04638, EC 3.6.1.67). Catalysed by dihydroneopterin triphosphate diphosphatase: nudB (RHO11_02915).
Step 6: Dihydroneopterin phosphate <=> 7,8-Dihydroneopterin. Reaction R04621. No gene is listed for this step.
  Alternative to steps 5-6: 7,8-Dihydroneopterin 3'-triphosphate <=> 7,8-Dihydroneopterin. 7,8-Dihydroneopterin 3'-triphosphate + 3 H2O <=> 7,8-Dihydroneopterin + 3 Orthophosphate (R04620, EC 3.1.3.1). Catalysed by alkaline phosphatase: RHO11_07050, phoA (RHO11_13845).
Step 7: 7,8-Dihydroneopterin <=> 6-(Hydroxymethyl)-7,8-dihydropterin. 7,8-Dihydroneopterin <=> Glycolaldehyde + 6-(Hydroxymethyl)-7,8-dihydropterin (R03504, EC 4.1.2.25). Catalysed by 7,8-dihydroneopterin aldolase/epimerase/oxygenase: folB (RHO11_00785).
Step 8: 6-(Hydroxymethyl)-7,8-dihydropterin <=> 6-Hydroxymethyl-7,8-dihydropterin diphosphate. ATP + 6-(Hydroxymethyl)-7,8-dihydropterin <=> AMP + 6-Hydroxymethyl-7,8-dihydropterin diphosphate (R03503, EC 2.7.6.3). Catalysed by 2-amino-4-hydroxy-6-hydroxymethyldihydropteridine diphosphokinase: folK (RHO11_11155).
Step 9: From the product of step 7: 6-(Hydroxymethyl)-7,8-dihydropterin <=> Dihydropteroate. 6-(Hydroxymethyl)-7,8-dihydropterin + 4-Aminobenzoate <=> Dihydropteroate + H2O (R03066, EC 2.5.1.15). Catalysed by dihydropteroate synthase: folP (RHO11_11595).
Step 10: From the product of step 8: 6-Hydroxymethyl-7,8-dihydropterin diphosphate <=> Dihydropteroate. 6-Hydroxymethyl-7,8-dihydropterin diphosphate + 4-Aminobenzoate <=> Diphosphate + Dihydropteroate (R03067, EC 2.5.1.15). Catalysed by dihydropteroate synthase: folP.
Step 11: Dihydropteroate <=> Dihydrofolate. ATP + Dihydropteroate + L-Glutamate <=> ADP + Orthophosphate + Dihydrofolate (R02237, EC 6.3.2.12, 6.3.2.17). Catalysed by dihydrofolate synthase / folylpolyglutamate synthase: folC (RHO11_07820).
Step 12: Dihydrofolate <=> Tetrahydrofolate. Tetrahydrofolate + NAD+ <=> Dihydrofolate + NADH + H+ (R00936, EC 1.5.1.3). Catalysed by dihydrofolate reductase: folA (RHO11_08495). Alternatively: Tetrahydrofolate + NADP+ <=> Dihydrofolate + NADPH + H+ (R00939, EC 1.5.1.3). Catalysed by dihydrofolate reductase: folA.

Reaction sequence 3
Step 1: beta-D-Glucose 6-phosphate <=> D-Glucono-1,5-lactone 6-phosphate. beta-D-Glucose 6-phosphate + NADP+ <=> D-Glucono-1,5-lactone 6-phosphate + NADPH + H+ (R02736, EC 1.1.1.363, 1.1.1.49). Catalysed by glucose-6-phosphate 1-dehydrogenase: zwf (RHO11_06115). Alternatively: beta-D-Glucose 6-phosphate + NAD+ <=> D-Glucono-1,5-lactone 6-phosphate + NADH + H+ (R10907, EC 1.1.1.363). Catalysed by glucose-6-phosphate 1-dehydrogenase: zwf.
Step 2: D-Glucono-1,5-lactone 6-phosphate <=> 6-Phospho-D-gluconate. D-Glucono-1,5-lactone 6-phosphate + H2O <=> 6-Phospho-D-gluconate (R02035, EC 3.1.1.31). Catalysed by 6-phosphogluconolactonase: pgl (RHO11_06120).
Step 3: 6-Phospho-D-gluconate <=> D-Ribulose 5-phosphate. 6-Phospho-D-gluconate + NADP+ <=> D-Ribulose 5-phosphate + CO2 + NADPH + H+ (R01528, EC 1.1.1.44). Catalysed by 6-phosphogluconate dehydrogenase: gndA (RHO11_03560). Alternatively: 6-Phospho-D-gluconate + NAD+ <=> D-Ribulose 5-phosphate + CO2 + NADH + H+ (R10221, EC 1.1.1.343). Catalysed by 6-phosphogluconate dehydrogenase: gndA.
Step 4: D-Ribulose 5-phosphate <=> D-Xylulose 5-phosphate (R01529, EC 5.1.3.1). Catalysed by ribulose-phosphate 3-epimerase: rpe (RHO11_08015), RHO11_09155, RHO11_10565.
Step 5: From the product of step 3: D-Ribulose 5-phosphate <=> D-Ribose 5-phosphate. D-Ribose 5-phosphate <=> D-Ribulose 5-phosphate (R01056, EC 5.3.1.6). Catalysed by ribose 5-phosphate isomerase A: rpiA (RHO11_09060); ribose 5-phosphate isomerase B: rpiB (RHO11_00180), RHO11_03455, RHO11_10820.
Step 6: D-Ribose 5-phosphate + D-Xylulose 5-phosphate <=> Sedoheptulose 7-phosphate + D-Glyceraldehyde 3-phosphate. Sedoheptulose 7-phosphate + D-Glyceraldehyde 3-phosphate <=> D-Ribose 5-phosphate + D-Xylulose 5-phosphate (R01641, EC 2.2.1.1). Catalysed by transketolase: tkt (RHO11_00170), RHO11_11820, RHO11_11825.
Step 7: Sedoheptulose 7-phosphate + D-Glyceraldehyde 3-phosphate <=> D-Erythrose 4-phosphate + D-Fructose 6-phosphate (R08575, EC 2.2.1.2). Catalysed by transaldolase: tal (RHO11_00175).
Step 8: D-Erythrose 4-phosphate + D-Xylulose 5-phosphate <=> D-Fructose 6-phosphate + D-Glyceraldehyde 3-phosphate. D-Fructose 6-phosphate + D-Glyceraldehyde 3-phosphate <=> D-Erythrose 4-phosphate + D-Xylulose 5-phosphate (R01067, EC 2.2.1.1). Catalysed by transketolase: tkt, RHO11_11820, RHO11_11825.
Step 9: D-Fructose 6-phosphate <=> alpha-D-Glucose 6-phosphate. alpha-D-Glucose 6-phosphate <=> D-Fructose 6-phosphate (R13199, EC 5.3.1.9). Catalysed by glucose-6-phosphate isomerase: pgi (RHO11_09575).
Step 10: alpha-D-Glucose 6-phosphate <=> beta-D-Glucose 6-phosphate (R02739, EC 5.1.3.15, 5.3.1.9). Catalysed by glucose-6-phosphate 1-epimerase: RHO11_05970; glucose-6-phosphate isomerase: pgi.

Reaction sequence 4
Step 1: Pyruvate <=> (S)-2-Acetolactate. (S)-2-Acetolactate + CO2 <=> 2 Pyruvate (R00226, EC 2.2.1.6). Catalysed by acetolactate synthase I/II/III large subunit: ilvI (RHO11_05025), ilvB (RHO11_06175), ilvG (RHO11_11890); acetolactate synthase I/III small subunit: ilvN (RHO11_05020), ilvN (RHO11_06180); acetolactate synthase II small subunit: ilvM (RHO11_11895).
Step 2: (S)-2-Acetolactate <=> 3-Hydroxy-3-methyl-2-oxobutanoic acid (R05071, EC 1.1.1.86). Catalysed by ketol-acid reductoisomerase: ilvC (RHO11_05140).
Step 3: 3-Hydroxy-3-methyl-2-oxobutanoic acid => (R)-2,3-Dihydroxy-3-methylbutanoate. (R)-2,3-Dihydroxy-3-methylbutanoate + NADP+ <=> 3-Hydroxy-3-methyl-2-oxobutanoic acid + NADPH + H+ (R04440, EC 1.1.1.86). Catalysed by ketol-acid reductoisomerase: ilvC.
  Alternative to steps 2-3: (S)-2-Acetolactate => (R)-2,3-Dihydroxy-3-methylbutanoate. (R)-2,3-Dihydroxy-3-methylbutanoate + NADP+ <=> (S)-2-Acetolactate + NADPH + H+ (R04439, EC 1.1.1.86). Catalysed by ketol-acid reductoisomerase: ilvC.
Step 4: (R)-2,3-Dihydroxy-3-methylbutanoate <=> 3-Methyl-2-oxobutanoic acid. (R)-2,3-Dihydroxy-3-methylbutanoate <=> 3-Methyl-2-oxobutanoic acid + H2O (R04441, EC 4.2.1.9). Catalysed by dihydroxy-acid dehydratase: ilvD (RHO11_11905).
Step 5: 3-Methyl-2-oxobutanoic acid <=> L-Valine. L-Valine + 2-Oxoglutarate <=> 3-Methyl-2-oxobutanoic acid + L-Glutamate (R01214, EC 2.6.1.42). Catalysed by branched-chain amino acid aminotransferase: RHO11_11900.
Step 6: New starting compound: 2-Oxobutanoate <=> (S)-2-Aceto-2-hydroxybutanoate. Pyruvate + 2-Oxobutanoate <=> (S)-2-Aceto-2-hydroxybutanoate + CO2 (R08648, EC 2.2.1.6). Catalysed by acetolactate synthase I/II/III large subunit: ilvI, ilvB, ilvG; acetolactate synthase I/III small subunit: ilvN; acetolactate synthase II small subunit: ilvM.
Step 7: (S)-2-Aceto-2-hydroxybutanoate <=> (R)-3-Hydroxy-3-methyl-2-oxopentanoate (R05069, EC 1.1.1.86). Catalysed by ketol-acid reductoisomerase: ilvC.
Step 8: (R)-3-Hydroxy-3-methyl-2-oxopentanoate => (R)-2,3-Dihydroxy-3-methylpentanoate. (R)-2,3-Dihydroxy-3-methylpentanoate + NADP+ <=> (R)-3-Hydroxy-3-methyl-2-oxopentanoate + NADPH + H+ (R05068, EC 1.1.1.86). Catalysed by ketol-acid reductoisomerase: ilvC.
Step 9: (R)-2,3-Dihydroxy-3-methylpentanoate <=> (S)-3-Methyl-2-oxopentanoic acid. (R)-2,3-Dihydroxy-3-methylpentanoate <=> (S)-3-Methyl-2-oxopentanoic acid + H2O (R05070, EC 4.2.1.9). Catalysed by dihydroxy-acid dehydratase: ilvD.
Step 10: (S)-3-Methyl-2-oxopentanoic acid <=> L-Isoleucine. L-Isoleucine + 2-Oxoglutarate <=> (S)-3-Methyl-2-oxopentanoic acid + L-Glutamate (R02199, EC 2.6.1.42). Catalysed by branched-chain amino acid aminotransferase: RHO11_11900.

Reaction sequence 5
Step 1: 5-Phospho-alpha-D-ribose 1-diphosphate + L-Glutamine <=> 5-Phosphoribosylamine. 5-Phosphoribosylamine + Diphosphate + L-Glutamate <=> L-Glutamine + 5-Phospho-alpha-D-ribose 1-diphosphate + H2O (R01072, EC 2.4.2.14). Catalysed by amidophosphoribosyltransferase: purF (RHO11_07805).
Step 2: 5-Phosphoribosylamine <=> 5'-Phosphoribosylglycinamide. ATP + 5-Phosphoribosylamine + Glycine <=> ADP + Orthophosphate + 5'-Phosphoribosylglycinamide (R04144, EC 6.3.4.13). Catalysed by phosphoribosylamine---glycine ligase: purD (RHO11_08085).
Step 3: 5'-Phosphoribosylglycinamide <=> 5'-Phosphoribosyl-N-formylglycinamide. 10-Formyltetrahydrofolate + 5'-Phosphoribosylglycinamide <=> Tetrahydrofolate + 5'-Phosphoribosyl-N-formylglycinamide (R04325, EC 2.1.2.2). Catalysed by phosphoribosylglycinamide formyltransferase 1: purN (RHO11_06615).
Step 4: 5'-Phosphoribosyl-N-formylglycinamide <=> 2-(Formamido)-N1-(5'-phosphoribosyl)acetamidine. ATP + 5'-Phosphoribosyl-N-formylglycinamide + L-Glutamine + H2O <=> ADP + Orthophosphate + 2-(Formamido)-N1-(5'-phosphoribosyl)acetamidine + L-Glutamate (R04463, EC 6.3.5.3). Catalysed by phosphoribosylformylglycinamidine synthase: purL (RHO11_07340).
Step 5: 2-(Formamido)-N1-(5'-phosphoribosyl)acetamidine <=> Aminoimidazole ribotide. ATP + 2-(Formamido)-N1-(5'-phosphoribosyl)acetamidine <=> ADP + Orthophosphate + Aminoimidazole ribotide (R04208, EC 6.3.3.1). Catalysed by phosphoribosylformylglycinamidine cyclo-ligase: purM (RHO11_06610).
Step 6: Aminoimidazole ribotide <=> 5-Carboxyamino-1-(5-phospho-D-ribosyl)imidazole. ATP + Aminoimidazole ribotide + HCO3- <=> ADP + Orthophosphate + 5-Carboxyamino-1-(5-phospho-D-ribosyl)imidazole (R07404, EC 6.3.4.18). Catalysed by 5-(carboxyamino)imidazole ribonucleotide synthase: purK (RHO11_12185).
Step 7: 5-Carboxyamino-1-(5-phospho-D-ribosyl)imidazole <=> 1-(5-Phospho-D-ribosyl)-5-amino-4-imidazolecarboxylate (R07405, EC 5.4.99.18). Catalysed by 5-(carboxyamino)imidazole ribonucleotide mutase: purE (RHO11_12180).
Step 8: 1-(5-Phospho-D-ribosyl)-5-amino-4-imidazolecarboxylate <=> 1-(5'-Phosphoribosyl)-5-amino-4-(N-succinocarboxamide)-imidazole. ATP + 1-(5-Phospho-D-ribosyl)-5-amino-4-imidazolecarboxylate + L-Aspartate <=> ADP + Orthophosphate + 1-(5'-Phosphoribosyl)-5-amino-4-(N-succinocarboxamide)-imidazole (R04591, EC 6.3.2.6). Catalysed by phosphoribosylaminoimidazole-succinocarboxamide synthase: RHO11_04020.
Step 9: 1-(5'-Phosphoribosyl)-5-amino-4-(N-succinocarboxamide)-imidazole <=> 1-(5'-Phosphoribosyl)-5-amino-4-imidazolecarboxamide. 1-(5'-Phosphoribosyl)-5-amino-4-(N-succinocarboxamide)-imidazole <=> Fumarate + 1-(5'-Phosphoribosyl)-5-amino-4-imidazolecarboxamide (R04559, EC 4.3.2.2). Catalysed by adenylosuccinate lyase: purB (RHO11_00460).
Step 10: 1-(5'-Phosphoribosyl)-5-amino-4-imidazolecarboxamide <=> 1-(5'-Phosphoribosyl)-5-formamido-4-imidazolecarboxamide. 10-Formyltetrahydrofolate + 1-(5'-Phosphoribosyl)-5-amino-4-imidazolecarboxamide <=> Tetrahydrofolate + 1-(5'-Phosphoribosyl)-5-formamido-4-imidazolecarboxamide (R04560, EC 2.1.2.3). Catalysed by phosphoribosylaminoimidazolecarboxamide formyltransferase / IMP cyclohydrolase: purH (RHO11_08080).
Step 11: 1-(5'-Phosphoribosyl)-5-formamido-4-imidazolecarboxamide <=> IMP. IMP + H2O <=> 1-(5'-Phosphoribosyl)-5-formamido-4-imidazolecarboxamide (R01127, EC 3.5.4.10). Catalysed by phosphoribosylaminoimidazolecarboxamide formyltransferase / IMP cyclohydrolase: purH.

Reaction sequence 6
Step 1: 5-Phospho-alpha-D-ribose 1-diphosphate <=> 1-(5-Phospho-D-ribosyl)-ATP. 1-(5-Phospho-D-ribosyl)-ATP + Diphosphate <=> ATP + 5-Phospho-alpha-D-ribose 1-diphosphate (R01071, EC 2.4.2.17). Catalysed by ATP phosphoribosyltransferase: hisG (RHO11_03655).
Step 2: 1-(5-Phospho-D-ribosyl)-ATP <=> Phosphoribosyl-AMP. 1-(5-Phospho-D-ribosyl)-ATP + H2O <=> Phosphoribosyl-AMP + Diphosphate (R04035, EC 3.6.1.31). Catalysed by phosphoribosyl-AMP cyclohydrolase / phosphoribosyl-ATP pyrophosphohydrolase: hisIE (RHO11_03690).
Step 3: Phosphoribosyl-AMP <=> 5-(5-Phospho-D-ribosylaminoformimino)-1-(5-phosphoribosyl)-imidazole-4-carboxamide. Phosphoribosyl-AMP + H2O <=> 5-(5-Phospho-D-ribosylaminoformimino)-1-(5-phosphoribosyl)-imidazole-4-carboxamide (R04037, EC 3.5.4.19). Catalysed by phosphoribosyl-AMP cyclohydrolase / phosphoribosyl-ATP pyrophosphohydrolase: hisIE.
Step 4: 5-(5-Phospho-D-ribosylaminoformimino)-1-(5-phosphoribosyl)-imidazole-4-carboxamide <=> N-(5'-Phospho-D-1'-ribulosylformimino)-5-amino-1-(5''-phospho-D-ribosyl)-4-imidazolecarboxamide (R04640, EC 5.3.1.16). Catalysed by phosphoribosylformimino-5-aminoimidazole carboxamide ribotide isomerase: hisA (RHO11_03680).
Step 5: N-(5'-Phospho-D-1'-ribulosylformimino)-5-amino-1-(5''-phospho-D-ribosyl)-4-imidazolecarboxamide <=> D-erythro-1-(Imidazol-4-yl)glycerol 3-phosphate. N-(5'-Phospho-D-1'-ribulosylformimino)-5-amino-1-(5''-phospho-D-ribosyl)-4-imidazolecarboxamide + L-Glutamine <=> D-erythro-1-(Imidazol-4-yl)glycerol 3-phosphate + 1-(5'-Phosphoribosyl)-5-amino-4-imidazolecarboxamide + L-Glutamate (R04558, EC 4.3.2.10). Catalysed by imidazole glycerol-phosphate synthase subunit HisF: hisF (RHO11_03685); imidazole glycerol-phosphate synthase subunit HisH: hisH (RHO11_03675).
Step 6: D-erythro-1-(Imidazol-4-yl)glycerol 3-phosphate <=> 3-(Imidazol-4-yl)-2-oxopropyl phosphate. D-erythro-1-(Imidazol-4-yl)glycerol 3-phosphate <=> 3-(Imidazol-4-yl)-2-oxopropyl phosphate + H2O (R03457, EC 4.2.1.19). Catalysed by imidazoleglycerol-phosphate dehydratase / histidinol-phosphatase: hisB (RHO11_03670).
Step 7: 3-(Imidazol-4-yl)-2-oxopropyl phosphate <=> L-Histidinol phosphate. L-Histidinol phosphate + 2-Oxoglutarate <=> 3-(Imidazol-4-yl)-2-oxopropyl phosphate + L-Glutamate (R03243, EC 2.6.1.9). Catalysed by histidinol-phosphate aminotransferase: hisC (RHO11_03665).
Step 8: L-Histidinol phosphate <=> L-Histidinol. L-Histidinol phosphate + H2O <=> L-Histidinol + Orthophosphate (R03013, EC 3.1.3.15). Catalysed by imidazoleglycerol-phosphate dehydratase / histidinol-phosphatase: hisB.
Step 9: L-Histidinol <=> L-Histidinal. L-Histidinol + NAD+ <=> L-Histidinal + NADH + H+ (R03012, EC 1.1.1.23). Catalysed by histidinol dehydrogenase: hisD (RHO11_03660).
Step 10: L-Histidinal <=> L-Histidine. L-Histidinal + H2O + NAD+ <=> L-Histidine + NADH + H+ (R01163, EC 1.1.1.23). Catalysed by histidinol dehydrogenase: hisD.

Reaction sequence 7
Step 1: alpha-D-Glucose <=> alpha-D-Glucose 6-phosphate. ATP + alpha-D-Glucose <=> ADP + alpha-D-Glucose 6-phosphate (R01786, EC 2.7.1.2). Catalysed by glucokinase: RHO11_02975.
Step 2: alpha-D-Glucose 6-phosphate <=> D-Fructose 6-phosphate. Reaction R13199 (pgi), as in step 9 of reaction sequence 3.
Step 3: D-Fructose 6-phosphate <=> D-Fructose 1,6-bisphosphate. ATP + D-Fructose 6-phosphate <=> ADP + D-Fructose 1,6-bisphosphate (R00756, EC 2.7.1.11). Catalysed by 6-phosphofructokinase 1: pfkA (RHO11_08600).
Step 4: D-Fructose 1,6-bisphosphate <=> Glycerone phosphate + D-Glyceraldehyde 3-phosphate (R01068, EC 4.1.2.13). Catalysed by fructose-bisphosphate aldolase, class II: fbaA (RHO11_08460).
Step 5: Glycerone phosphate <=> D-Glyceraldehyde 3-phosphate. D-Glyceraldehyde 3-phosphate <=> Glycerone phosphate (R01015, EC 5.3.1.1). Catalysed by triosephosphate isomerase (TIM): tpiA (RHO11_00485).
Step 6: D-Glyceraldehyde 3-phosphate <=> 3-Phospho-D-glyceroyl phosphate. D-Glyceraldehyde 3-phosphate + Orthophosphate + NAD+ <=> 3-Phospho-D-glyceroyl phosphate + NADH + H+ (R01061, EC 1.2.1.12). Catalysed by glyceraldehyde 3-phosphate dehydrogenase (phosphorylating): gapA (RHO11_00675).
Step 7: 3-Phospho-D-glyceroyl phosphate <=> 3-Phospho-D-glycerate. ATP + 3-Phospho-D-glycerate <=> ADP + 3-Phospho-D-glyceroyl phosphate (R01512, EC 2.7.2.3). Catalysed by phosphoglycerate kinase: pgk (RHO11_08455).
Step 8: 3-Phospho-D-glycerate <=> 2-Phospho-D-glycerate. 2-Phospho-D-glycerate <=> 3-Phospho-D-glycerate (R01518, EC 5.4.2.11, 5.4.2.12). Catalysed by 2,3-bisphosphoglycerate-dependent phosphoglycerate mutase: gpmA (RHO11_03465); 2,3-bisphosphoglycerate-independent phosphoglycerate mutase: gpmM (RHO11_10885); 2,3-bisphosphoglycerate-independent phosphoglycerate mutase: apgM (RHO11_13885).
Step 9: 2-Phospho-D-glycerate <=> Phosphoenolpyruvate. 2-Phospho-D-glycerate <=> Phosphoenolpyruvate + H2O (R00658, EC 4.2.1.11). Catalysed by enolase 1/2/3: eno (RHO11_05105).
Step 10: Phosphoenolpyruvate <=> Pyruvate. ATP + Pyruvate <=> ADP + Phosphoenolpyruvate (R00200, EC 2.7.1.40). Catalysed by pyruvate kinase: pykF (RHO11_02200), pyk (RHO11_04070).

Reaction sequence 8
Step 1: L-Aspartate <=> 4-Phospho-L-aspartate. ATP + L-Aspartate <=> ADP + 4-Phospho-L-aspartate (R00480, EC 2.7.2.4). Catalysed by aspartate kinase: lysC (RHO11_05705); bifunctional aspartokinase / homoserine dehydrogenase 1: thrA (RHO11_11135).
Step 2: 4-Phospho-L-aspartate <=> L-Aspartate 4-semialdehyde. L-Aspartate 4-semialdehyde + Orthophosphate + NADP+ <=> 4-Phospho-L-aspartate + NADPH + H+ (R02291, EC 1.2.1.11). Catalysed by aspartate-semialdehyde dehydrogenase: asd (RHO11_09170).
Step 3: L-Aspartate 4-semialdehyde <=> (2S,4S)-4-Hydroxy-2,3,4,5-tetrahydrodipicolinate. L-Aspartate 4-semialdehyde + Pyruvate <=> (2S,4S)-4-Hydroxy-2,3,4,5-tetrahydrodipicolinate + H2O (R10147, EC 4.3.3.7). Catalysed by 4-hydroxy-tetrahydrodipicolinate synthase: RHO11_00610, dapA (RHO11_04030).
Step 4: (2S,4S)-4-Hydroxy-2,3,4,5-tetrahydrodipicolinate <=> 2,3,4,5-Tetrahydrodipicolinate. 2,3,4,5-Tetrahydrodipicolinate + NAD+ + H2O <=> (2S,4S)-4-Hydroxy-2,3,4,5-tetrahydrodipicolinate + NADH + H+ (R04198, EC 1.17.1.8). Catalysed by 4-hydroxy-tetrahydrodipicolinate reductase: dapB (RHO11_13575). Alternatively: 2,3,4,5-Tetrahydrodipicolinate + NADP+ + H2O <=> (2S,4S)-4-Hydroxy-2,3,4,5-tetrahydrodipicolinate + NADPH + H+ (R04199, EC 1.17.1.8). Catalysed by 4-hydroxy-tetrahydrodipicolinate reductase: dapB.
Step 5: 2,3,4,5-Tetrahydrodipicolinate <=> N-Succinyl-2-L-amino-6-oxoheptanedioate. Succinyl-CoA + 2,3,4,5-Tetrahydrodipicolinate + H2O <=> CoA + N-Succinyl-2-L-amino-6-oxoheptanedioate (R04365, EC 2.3.1.117). Catalysed by 2,3,4,5-tetrahydropyridine-2,6-dicarboxylate N-succinyltransferase: dapD (RHO11_05555).
Step 6: N-Succinyl-2-L-amino-6-oxoheptanedioate <=> N-Succinyl-LL-2,6-diaminoheptanedioate. N-Succinyl-LL-2,6-diaminoheptanedioate + 2-Oxoglutarate <=> N-Succinyl-2-L-amino-6-oxoheptanedioate + L-Glutamate (R04475, EC 2.6.1.17). Catalysed by acetylornithine/N-succinyldiaminopimelate aminotransferase: RHO11_09650.
Step 7: N-Succinyl-LL-2,6-diaminoheptanedioate <=> LL-2,6-Diaminoheptanedioate. N-Succinyl-LL-2,6-diaminoheptanedioate + H2O <=> Succinate + LL-2,6-Diaminoheptanedioate (R02734, EC 3.5.1.18). Catalysed by succinyl-diaminopimelate desuccinylase: dapE (RHO11_04175).
Step 8: LL-2,6-Diaminoheptanedioate <=> meso-2,6-Diaminoheptanedioate (R02735, EC 5.1.1.7). Catalysed by diaminopimelate epimerase: dapF (RHO11_02865).
Step 9: meso-2,6-Diaminoheptanedioate <=> L-Lysine. meso-2,6-Diaminoheptanedioate <=> L-Lysine + CO2 (R00451, EC 4.1.1.20). Catalysed by diaminopimelate decarboxylase: lysA (RHO11_02870).

Reaction sequence 9
Step 1: L-Glutamate <=> L-Glutamyl-tRNA(Glu). tRNA(Glu) + L-Glutamate + ATP <=> L-Glutamyl-tRNA(Glu) + Diphosphate + AMP (R05578, EC 6.1.1.17). Catalysed by glutamyl-tRNA synthetase: gltX (RHO11_08610).
Step 2: L-Glutamyl-tRNA(Glu) <=> (S)-4-Amino-5-oxopentanoate. L-Glutamyl-tRNA(Glu) + NADPH + H+ <=> (S)-4-Amino-5-oxopentanoate + tRNA(Glu) + NADP+ (R04109, EC 1.2.1.70). Catalysed by glutamyl-tRNA reductase: hemA (RHO11_02035).
Step 3: (S)-4-Amino-5-oxopentanoate <=> 5-Aminolevulinate. 5-Aminolevulinate <=> (S)-4-Amino-5-oxopentanoate (R02272, EC 5.4.3.8). Catalysed by glutamate-1-semialdehyde 2,1-aminomutase: hemL (RHO11_03355).
Step 4: 5-Aminolevulinate <=> Porphobilinogen. 2 5-Aminolevulinate <=> Porphobilinogen + 2 H2O (R00036, EC 4.2.1.24). Catalysed by porphobilinogen synthase: hemB (RHO11_12370).
Step 5: Porphobilinogen <=> Hydroxymethylbilane. 4 Porphobilinogen + H2O <=> Hydroxymethylbilane + 4 Ammonia (R00084, EC 2.5.1.61). Catalysed by hydroxymethylbilane synthase: hemC (RHO11_00455).
Step 6: Hydroxymethylbilane <=> Uroporphyrinogen III. Hydroxymethylbilane <=> Uroporphyrinogen III + H2O (R03165, EC 4.2.1.75). Catalysed by uroporphyrinogen-III synthase: RHO11_00450.
Step 7: Uroporphyrinogen III <=> Coproporphyrinogen III. Uroporphyrinogen III <=> Coproporphyrinogen III + 4 CO2 (R03197, EC 4.1.1.37). Catalysed by uroporphyrinogen decarboxylase: hemE (RHO11_09400).
Step 8: Coproporphyrinogen III <=> Protoporphyrinogen IX. Coproporphyrinogen III + 2 S-Adenosyl-L-methionine <=> Protoporphyrinogen IX + 2 CO2 + 2 L-Methionine + 2 5'-Deoxyadenosine (R06895, EC 1.3.98.3). Catalysed by oxygen-independent coproporphyrinogen III oxidase: hemN (RHO11_11935).
Step 9: Protoporphyrinogen IX <=> Protoporphyrin. Protoporphyrinogen IX + 3 Quinone <=> Protoporphyrin + 3 Hydroquinone (R09489, EC 1.3.5.3). Catalysed by menaquinone-dependent protoporphyrinogen oxidase: hemG (RHO11_06935).
Step 10: Protoporphyrin <=> Heme. Protoporphyrin + Fe2+ <=> Heme + 2 H+ (R00310, EC 4.98.1.1). Catalysed by protoporphyrin/coproporphyrin ferrochelatase: hemH (RHO11_06995).

This pathway is Metabolic pathways - Orbus mooreae.
KEGG pathway omo01100
Class: Pathway map
